1410621.0 (lanl/friendlyNets): Pentose phosphate pathway
Organism: Lachnospiraceae bacterium AD3010
13 reactions and 18 genes.
The model file names no subsystems; reactions are grouped by the subsystem or pathway that their identifiers have in BiGG, VMH, KEGG or MetaCyc, so a group may be only a fragment of its pathway.

1. ATP:2-dehydro-3-deoxy-D-gluconate 6-phosphotransferase, EC 2.7.1.178, 2.7.1.45
   ATP + 2-keto-3-deoxygluconate -> ADP + H+ + 2-Keto-3-deoxy-6-phosphogluconate  (cytosol)
   Genes: MCX4267635.1 or MCX4270139.1

2. 2-dehydro-3-deoxy-D-gluconate-6-phosphate D-glyceraldehyde-3-phosphate-lyase, EC 4.1.2.-, 4.1.2.14
   2-Keto-3-deoxy-6-phosphogluconate <-> Pyruvate + Glyceraldehyde3-phosphate  (cytosol)
   Genes: MCX4267636.1

3. sedoheptulose-7-phosphate:D-glyceraldehyde-3-phosphate glyceronetransferase, EC 2.2.1.2
   Glyceraldehyde3-phosphate + Sedoheptulose7-phosphate <-> D-fructose-6-phosphate + D-Erythrose4-phosphate  (cytosol)
   Genes: MCX4270169.1

4. 2-deoxy-D-ribose-5-phosphate acetaldehyde-lyase (D-glyceraldehyde-3-phosphate-forming), EC 4.1.2.4
   deoxyribose-5-phosphate <-> Acetaldehyde + Glyceraldehyde3-phosphate  (cytosol)
   Genes: MCX4268796.1

5. Sedoheptulose-7-phosphate:D-glyceraldehyde-3-phosphate glycolaldehyde transferase, EC 2.2.1.1
   Glyceraldehyde3-phosphate + Sedoheptulose7-phosphate <-> ribose-5-phosphate + D-Xylulose5-phosphate  (cytosol)
   Genes: MCX4270071.1 or MCX4268307.1 or MCX4270171.1 or MCX4268306.1 or MCX4270072.1

6. D-ribose-5-phosphate aldose-ketose-isomerase, EC 5.3.1.6
   ribose-5-phosphate <-> D-Ribulose5-phosphate  (cytosol)
   Genes: MCX4268661.1 or MCX4270430.1

7. D-Ribulose-5-phosphate 3-epimerase, EC 5.1.3.1
   D-Ribulose5-phosphate <-> D-Xylulose5-phosphate  (cytosol)
   Genes: MCX4269107.1 or MCX4267474.1

8. D-arabino-hex-3-ulose-6-phosphate formaldehyde-lyase (D-ribulose-5-phosphate-forming), EC 4.1.2.43
   Formaldehyde + D-Ribulose5-phosphate -> D-arabino-6-Phospho-hex-3-ulose  (cytosol)

9. D-arabino-hex-3-ulose-6-phosphate isomerase, EC 5.3.1.27
   D-arabino-6-Phospho-hex-3-ulose -> 6-O-phosphonato-beta-D-fructofuranose  (cytosol)

10. ATP:D-ribose-5-phosphate diphosphotransferase, EC 2.7.6.1
   ATP + ribose-5-phosphate <-> AMP + H+ + PRPP  (cytosol)
   Genes: MCX4269251.1 or MCX4268427.1

11. D-Ribose 1,5-phosphomutase, EC 5.4.2.2, 5.4.2.7
   Ribose 1-phosphate <-> ribose-5-phosphate  (cytosol)
   Genes: MCX4268795.1

12. 6-Phospho-D-glucono-1,5-lactone lactonohydrolase, EC 3.1.1.31
   6-phospho-D-glucono-1-5-lactone + H2O -> 6-Phospho-D-gluconate + H+  (cytosol)
   Genes: MCX4268803.1

13. 2-Deoxy-D-ribose 1-phosphate 1,5-phosphomutase, EC 5.4.2.7
   deoxyribose-1-phosphate <-> deoxyribose-5-phosphate  (cytosol)
   Genes: MCX4268795.1

Genes: MCX4267636.1, MCX4268661.1, MCX4270430.1, MCX4267635.1, MCX4270139.1, MCX4269107.1, MCX4267474.1, MCX4268803.1, MCX4270169.1, MCX4268795.1, MCX4268796.1, MCX4269251.1, MCX4268427.1, MCX4270071.1, MCX4268307.1, MCX4270171.1, MCX4268306.1, MCX4270072.1